One subsystem of AGORA2 Pseudomonas aeruginosa AH16, a genome-scale metabolic model of Pseudomonas aeruginosa AH16, version 2.01: 11 reactions and 29 genes.
Reactions are grouped by the subsystem they have in other AGORA2 strains.

1. Alanine Racemase, EC 5.1.1.1
   L-alanine <=> D-alanine  (cytoplasm)
   Genes: 1208103.3.13.peg or 1208103.3.408.peg

2. D-alanine--D-alanine ligase (EC 6.3.2.4)
   2 D-alanine + ATP => ADP + D-Alanyl-D-alanine + H+ + phosphate  (cytoplasm)

3. D-Amino acid dehydrogenase, EC 1.4.99.1
   D-alanine + FAD + H2O => FADH2 + Ammonium + Pyruvate  (cytoplasm)
   Genes: B223_RS0102040 or WP_003098274.1

4. ala-L[c]:3-oxopropanoate aminotransferase, EC 2.6.1.18
   2-methyl-3-oxopropanoate + L-alanine <=> (S)-3-aminoisobutyric acid + Pyruvate  (cytoplasm)
   Genes: B223_RS0129210 or B223_RS0109385 or B223_RS0102085 or B223_RS0108935 or B223_RS0111750

5. N-Acetyl-L-Aspartate Amidohydrolase, EC 3.5.1.15
   N-acetyl-L-aspartate(2-) + H2O => Acetate + L-aspartate  (cytoplasm)
   Genes: B223_RS0100005

6. Argininosuccinate Synthase, EC 6.3.4.5
   L-aspartate + ATP + L-citrulline => AMP + N(omega)-(L-Arginino)succinate + H+ + Diphosphate  (cytoplasm)
   Genes: 1208103.3.2114_23.peg

7. Argininosuccinate Lyase, EC 4.3.2.1
   N(omega)-(L-Arginino)succinate <=> L-arginine + Fumarate  (cytoplasm)
   Genes: 1208103.3.2122_25.peg or 1208103.3.369_26.peg or 1208103.3.3832_25.peg

8. Asparagine Synthase (Glutamine-Hydrolysing), EC 6.3.5.4
   L-aspartate + ATP + L-glutamine + H2O => AMP + L-asparagine + L-glutamate + H+ + Diphosphate  (cytoplasm)
   Genes: 1208103.3.2160_11.peg or 1208103.3.5017_11.peg or 1208103.3.5134_13.peg or 1208103.3.6087_11.peg or 1208103.3.85_11.peg

9. L-Asparagine Amidohydrolase / Cyanoamino Acid Metabolism / Nitrogen Metabolism Ec:3.5.1.1 Ec:3.5.1.38
   L-asparagine + H2O => L-aspartate + Ammonium  (cytoplasm)
   Genes: 1208103.3.5477_16.peg

10. L-aspartase, EC 4.3.1.1
   L-aspartate => Fumarate + Ammonium  (cytoplasm)
   Genes: WP_003096822.1 or B223_RS0117665 or B223_RS0107915

11. Aspartate Transaminase, EC 2.6.1.1
   2-Oxoglutarate + L-aspartate <=> L-glutamate + Oxaloacetate  (cytoplasm)
   Genes: 1208103.3.2957.peg or 1208103.3.3514.peg or 1208103.3.390.peg or 1208103.3.4882.peg or 1208103.3.5540.peg or 1208103.3.911.peg

Subsystem: Alanine and aspartate metabolism